Cardiolipin Biosynthesis CL(12:0/i-17:0/i-22:0/24:0) (SMP0194549)

Organism: Homo sapiens
Category: Metabolite Pathway / Metabolic

Summary
Cardiolipin (CL) is an important component of the inner mitochondrial membrane where it constitutes about 20% of the total lipid composition. It is essential for the optimal function of numerous enzymes that are involved in mitochondrial energy metabolism (Wikipedia). Cardiolipin biosynthesis occurs mainly in the mitochondria, but there also exists an alternative synthesis route for CDP-diacylglycerol that takes place in the endoplasmic reticulum. This second route may supplement this pathway. All membrane-localized enzymes are coloured dark green in the image. First, dihydroxyacetone phosphate (or glycerone phosphate) from glycolysis is used by the cytosolic enzyme glycerol-3-phosphate dehydrogenase [NAD(+)] to synthesize sn-glycerol 3-phosphate. Second, the mitochondrial outer membrane enzyme glycerol-3-phosphate acyltransferase esterifies an acyl-group to the sn-1 position of sn-glycerol 3-phosphate to form 1-acyl-sn-glycerol 3-phosphate (lysophosphatidic acid or LPA). Third, the enzyme 1-acyl-sn-glycerol-3-phosphate acyltransferase converts LPA into phosphatidic acid (PA or 1,2-diacyl-sn-glycerol 3-phosphate) by esterifying an acyl-group to the sn-2 position of the glycerol backbone. PA is then transferred to the inner mitochondrial membrane to continue cardiolipin synthesis. Fourth, magnesium-dependent phosphatidate cytidylyltransferase catalyzes the conversion of PA into CDP-diacylglycerol. Fifth, CDP-diacylglycerol--glycerol-3-phosphate 3-phosphatidyltransferase synthesizes phosphatidylglycerophosphate (PGP). Sixth, phosphatidylglycerophosphatase and protein-tyrosine phosphatase dephosphorylates PGP to form phosphatidylglycerol (PG). Last, cardiolipin synthase catalyzes the synthesis of cardiolipin by transferring a phosphatidyl group from a second CDP-diacylglycerol to PG. It requires a divalent metal cation cofactor.

References
PMID 16678169, PMID 21173190, PMID 22409430, PMID 18238778, PMID 16460752, PMID 24549054, PMID 7772607, PMID 14702039, PMID 17974005